miBC2022_Pumilibacter_muris_CLA_AA_M08-draft (thh32/MiMiC2): mixed acid fermentation
Organism: an organism or community that the file does not name
31 reactions and 10 genes.

1. ATP:pyruvate 2-O-phosphotransferase (rxn00148_c0), EC 2.7.1.40
   H+ + ADP + Phosphoenolpyruvate => Pyruvate + ATP  (cytosol)
   Genes: NODE_2_length_407529_cov_358.911617_138719_137304

2. Acetyl-CoA:formate C-acetyltransferase (rxn00157_c0), EC 2.3.1.54
   Pyruvate + CoA => Acetyl-CoA + Formate  (cytosol)
   Genes: NODE_2_length_407529_cov_358.911617_147868_145652

3. acetaldehyde:NAD+ oxidoreductase (CoA-acetylating) (rxn00171_c0), EC 1.2.1.10
   NAD + CoA + Acetaldehyde <=> H+ + NADH + Acetyl-CoA  (cytosol)
   Genes: NODE_5_length_212698_cov_356.816241_152244_150949

4. acetyl-CoA:phosphate acetyltransferase (rxn00173_c0), EC 2.3.1.8
   Phosphate + Acetyl-CoA <=> CoA + Acetylphosphate  (cytosol)
   Genes: NODE_5_length_212698_cov_356.816241_160992_160030

5. ATP:acetate phosphotransferase (rxn00225_c0), EC 2.7.2.15, 2.7.2.1
   ATP + Acetate <=> ADP + Acetylphosphate  (cytosol)
   Genes: NODE_5_length_212698_cov_356.816241_159934_158741

6. acetyl-CoA:oxaloacetate C-acetyltransferase (thioester-hydrolysing) (rxn00256_c0), EC 2.3.3.16, 2.3.3.1, 4.1.3.7
   H2O + Acetyl-CoA + Oxaloacetate => H+ + CoA + Citrate  (cytosol)
   Genes: NODE_1_length_542186_cov_348.989008_158300_159664

7. citrate hydroxymutase (rxn00973_c0), EC 4.2.1.3, 4.2.1.4
   Citrate <=> Isocitrate  (cytosol)
   Genes: NODE_3_length_264418_cov_367.729160_202343_204253

8. Isocitrate:NADP+ oxidoreductase (decarboxylating) (rxn00198_c0), EC 1.1.1.42
   NADP + Isocitrate => CO2 + 2-Oxoglutarate + NADPH  (cytosol)
   Genes: NODE_12_length_27404_cov_357.695649_17973_19115

9. Isocitrate:NADP+ oxidoreductase (decarboxylating) (rxn01387_c0), EC 1.1.1.42
   NADP + Isocitrate <=> H+ + NADPH + Oxalosuccinate  (cytosol)
   Genes: NODE_12_length_27404_cov_357.695649_17973_19115

10. oxalosuccinate carboxy-lyase (2-oxoglutarate-forming) (rxn00199_c0), EC 1.1.1.42
   H+ + Oxalosuccinate => CO2 + 2-Oxoglutarate  (cytosol)
   Genes: NODE_12_length_27404_cov_357.695649_17973_19115

11. Isocitrate:NADP+ oxidoreductase (rxn15278_c0), EC 1.1.1.42
   NADP + D-threo-Isocitric acid <=> H+ + NADPH + Oxalosuccinate  (cytosol)
   Genes: NODE_12_length_27404_cov_357.695649_17973_19115

12. Isocitrate:NADP+ oxidoreductase (rxn15279_c0), EC 1.1.1.42
   NADP + D-erythro-Isocitric acid <=> H+ + NADPH + Oxalosuccinate  (cytosol)
   Genes: NODE_12_length_27404_cov_357.695649_17973_19115

13. isocitrate hydro-lyase (cis-aconitate-forming) (rxn01388_c0), EC 4.2.1.3, 4.2.1.4
   Isocitrate <=> H2O + cis-Aconitate  (cytosol)
   Genes: NODE_3_length_264418_cov_367.729160_202343_204253

14. citrate hydro-lyase (cis-aconitate-forming) (rxn00974_c0), EC 4.2.1.3, 4.2.1.4
   Citrate <=> H2O + cis-Aconitate  (cytosol)
   Genes: NODE_3_length_264418_cov_367.729160_202343_204253

15. isocitrate hydro-lyase (cis-aconitate-forming) (rxn15280_c0), EC 4.2.1.3, 4.2.1.4
   D-threo-Isocitric acid <=> H2O + cis-Aconitate  (cytosol)
   Genes: NODE_3_length_264418_cov_367.729160_202343_204253

16. isocitrate hydro-lyase (cis-aconitate-forming) (rxn15281_c0), EC 4.2.1.3, 4.2.1.4
   D-erythro-Isocitric acid <=> H2O + cis-Aconitate  (cytosol)
   Genes: NODE_3_length_264418_cov_367.729160_202343_204253

17. citrate hydroxymutase (rxn15171_c0), EC 4.2.1.3, 4.2.1.4
   Citrate <=> D-threo-Isocitric acid  (cytosol)
   Genes: NODE_3_length_264418_cov_367.729160_202343_204253

18. Isocitrate:NADP+ oxidoreductase (decarboxylating) (rxn15022_c0), EC 1.1.1.42
   NADP + D-threo-Isocitric acid => CO2 + 2-Oxoglutarate + NADPH  (cytosol)
   Genes: NODE_12_length_27404_cov_357.695649_17973_19115

19. citrate hydroxymutase (rxn15172_c0), EC 4.2.1.3, 4.2.1.4
   Citrate <=> D-erythro-Isocitric acid  (cytosol)
   Genes: NODE_3_length_264418_cov_367.729160_202343_204253

20. Isocitrate:NADP+ oxidoreductase (decarboxylating) (rxn15023_c0), EC 1.1.1.42
   NADP + D-erythro-Isocitric acid => CO2 + 2-Oxoglutarate + NADPH  (cytosol)
   Genes: NODE_12_length_27404_cov_357.695649_17973_19115

21. GTP:pyruvate 2-O-phosphotransferase (rxn00304_c0), EC 2.7.1.40
   H+ + Phosphoenolpyruvate + GDP => Pyruvate + GTP  (cytosol)
   Genes: NODE_2_length_407529_cov_358.911617_138719_137304

22. CTP:pyruvate 2-O-phosphotransferase (rxn00411_c0), EC 2.7.1.40
   H+ + Phosphoenolpyruvate + CDP => Pyruvate + CTP  (cytosol)
   Genes: NODE_2_length_407529_cov_358.911617_138719_137304

23. UTP:pyruvate 2-O-phosphotransferase (rxn00460_c0), EC 2.7.1.40
   H+ + UDP + Phosphoenolpyruvate => Pyruvate + UTP  (cytosol)
   Genes: NODE_2_length_407529_cov_358.911617_138719_137304

24. ITP:pyruvate 2-O-phosphotransferase (rxn00517_c0), EC 2.7.1.40
   H+ + Phosphoenolpyruvate + IDP => Pyruvate + ITP  (cytosol)
   Genes: NODE_2_length_407529_cov_358.911617_138719_137304

25. (S)-malate hydro-lyase (fumarate-forming) (rxn00799_c0), EC 4.2.1.2
   L-Malate <=> H2O + Fumarate  (cytosol)
   Genes: NODE_2_length_407529_cov_358.911617_52129_53430

26. dATP:pyruvate 2-O-phosphotransferase (rxn00840_c0), EC 2.7.1.40
   H+ + Phosphoenolpyruvate + dADP => Pyruvate + dATP  (cytosol)
   Genes: NODE_2_length_407529_cov_358.911617_138719_137304

27. butanal:NAD+ oxidoreductase (CoA-acylating) (rxn00869_c0), EC 1.2.1.57
   NAD + CoA + Butanal <=> H+ + NADH + Butyryl-CoA  (cytosol)
   Genes: NODE_4_length_220726_cov_371.739609_109329_111899 or NODE_5_length_212698_cov_356.816241_152244_150949

28. dGTP:pyruvate 2-O-phosphotransferase (rxn01354_c0), EC 2.7.1.40
   H+ + Phosphoenolpyruvate + dGDP => Pyruvate + dGTP  (cytosol)
   Genes: NODE_2_length_407529_cov_358.911617_138719_137304

29. NTP:pyruvate O2-phosphotransferase (rxn01667_c0), EC 2.7.1.40
   H+ + Phosphoenolpyruvate + NDP => Pyruvate + NTP  (cytosol)
   Genes: NODE_2_length_407529_cov_358.911617_138719_137304

30. Propane-1,3-diol:NAD+ 1-oxidoreductase (rxn01710_c0), EC 1.1.1.202
   H+ + NADH + Propanal <=> NAD + Optal  (cytosol)
   Genes: NODE_4_length_220726_cov_371.739609_109329_111899

31. propanoyl-CoA:formate C-propanoyltransferase (rxn04794_c0), EC 2.3.1.54
   CoA + 2-Oxobutyrate => Formate + Propionyl-CoA  (cytosol)
   Genes: NODE_2_length_407529_cov_358.911617_147868_145652

Genes: NODE_2_length_407529_cov_358.911617_138719_137304, NODE_2_length_407529_cov_358.911617_147868_145652, NODE_5_length_212698_cov_356.816241_152244_150949, NODE_5_length_212698_cov_356.816241_160992_160030, NODE_12_length_27404_cov_357.695649_17973_19115, NODE_5_length_212698_cov_356.816241_159934_158741, NODE_1_length_542186_cov_348.989008_158300_159664, NODE_2_length_407529_cov_358.911617_52129_53430, NODE_4_length_220726_cov_371.739609_109329_111899, NODE_3_length_264418_cov_367.729160_202343_204253